Cardiolipin Biosynthesis CL(i-12:0/i-20:0/a-13:0/i-14:0)[rac] (PW555750)

Organism: Mus musculus
Category: Metabolic
Propagated by homology from PW500460

Description
Cardiolipin (CL) is an important component of the inner mitochondrial membrane where it constitutes about 20% of the total lipid composition. It is essential for the optimal function of numerous enzymes that are involved in mitochondrial energy metabolism (Wikipedia). Cardiolipin biosynthesis occurs mainly in the mitochondria, but there also exists an alternative synthesis route for CDP-diacylglycerol that takes place in the endoplasmic reticulum. This second route may supplement this pathway. All membrane-localized enzymes are coloured dark green in the image. First, dihydroxyacetone phosphate (or glycerone phosphate) from glycolysis is used by the cytosolic enzyme glycerol-3-phosphate dehydrogenase [NAD(+)] to synthesize sn-glycerol 3-phosphate. Second, the mitochondrial outer membrane enzyme glycerol-3-phosphate acyltransferase esterifies an acyl-group to the sn-1 position of sn-glycerol 3-phosphate to form 1-acyl-sn-glycerol 3-phosphate (lysophosphatidic acid or LPA). Third, the enzyme 1-acyl-sn-glycerol-3-phosphate acyltransferase converts LPA into phosphatidic acid (PA or 1,2-diacyl-sn-glycerol 3-phosphate) by esterifying an acyl-group to the sn-2 position of the glycerol backbone. PA is then transferred to the inner mitochondrial membrane to continue cardiolipin synthesis. Fourth, magnesium-dependent phosphatidate cytidylyltransferase catalyzes the conversion of PA into CDP-diacylglycerol. Fifth, CDP-diacylglycerol--glycerol-3-phosphate 3-phosphatidyltransferase synthesizes phosphatidylglycerophosphate (PGP). Sixth, phosphatidylglycerophosphatase and protein-tyrosine phosphatase dephosphorylates PGP to form phosphatidylglycerol (PG). Last, cardiolipin synthase catalyzes the synthesis of cardiolipin by transferring a phosphatidyl group from a second CDP-diacylglycerol to PG. It requires a divalent metal cation cofactor.

Proteins
Glycerol-3-phosphate dehydrogenase [NAD(+)], cytoplasmic (Gpd1, P13707); Glycerol-3-phosphate dehydrogenase [NAD(+)], cytoplasmic (Gpd1, Q5DTS5); 1-Acyl-sn-glycerol-3-phosphate acyltransferase epsilon (Agpat5, Q9D1E8); 1-acyl-sn-glycerol-3-phosphate acyltransferase epsilon (Agpat5, Q8CGN6); Phosphatidate cytidylyltransferase 2 (Cds2, Q99L43); Phosphatidate cytidylyltransferase 2 (Cds2, Q6NSU1); CDP-diacylglycerol--glycerol-3-phosphate 3-phosphatidyltransferase, mitochondrial (Pgs1, Q8BHF7); CDP-diacylglycerol--glycerol-3-phosphate 3-phosphatidyltransferase, mitochondrial (Pgs1, Q8R4R7); Phosphatidylglycerophosphatase and protein-tyrosine phosphatase 1 (Ptpmt1, Q66GT5); Phosphatidylglycerophosphatase and protein-tyrosine phosphatase 1 (Ptpmt1, Q9D622); Glycerol-3-phosphate acyltransferase; Cardiolipin synthase

Genes in the diagram
Gpam, Crls1

Metabolites
CDP-DG(a-13:0/i-14:0); CDP-DG(i-12:0/i-20:0); Coenzyme A; Cytidine monophosphate; Cytidine triphosphate; Dihydroxyacetone phosphate; Glycerol 3-phosphate; Hydrogen Ion; Isododecanoyl-CoA; Isoeicosanoyl-CoA; LysoPA(i-12:0/0:0); NAD; NADH; PA(i-12:0/i-20:0); PG(16:0/16:0); PGP(i-12:0/i-20:0); Phosphate; Pyrophosphate; Water

Reactions among these elements
1. Dihydroxyacetone phosphate + NADH => Glycerol 3-phosphate + NAD; catalysed by Glycerol-3-phosphate dehydrogenase [NAD(+)], cytoplasmic (Gpd1)
2. Isododecanoyl-CoA + Glycerol 3-phosphate => Coenzyme A + LysoPA(i-12:0/0:0); catalysed by Glycerol-3-phosphate acyltransferase
3. LysoPA(i-12:0/0:0) + Isoeicosanoyl-CoA => PA(i-12:0/i-20:0) + Coenzyme A; catalysed by 1-Acyl-sn-glycerol-3-phosphate acyltransferase epsilon
4. Cytidine triphosphate + PA(i-12:0/i-20:0) => Pyrophosphate + CDP-DG(i-12:0/i-20:0); catalysed by Phosphatidate cytidylyltransferase 2
5. CDP-DG(i-12:0/i-20:0) + Glycerol 3-phosphate => PGP(i-12:0/i-20:0) + Cytidine monophosphate; catalysed by CDP-diacylglycerol--glycerol-3-phosphate 3-phosphatidyltransferase, mitochondrial